EMBL GEMs Roseburia intestinalis L1 82: Valine, leucine, and isoleucine metabolism
Organism: Roseburia intestinalis L1 82
15 reactions and 11 genes.
The model file names no subsystems; reactions are grouped by the subsystem or pathway that their identifiers have in BiGG, VMH, KEGG or MetaCyc, so a group may be only a fragment of its pathway.

- H+ + 2 Pyruvate -> (S)-2-Acetolactate + CO2 in the cytosol. Acetolactate synthase (EC 2.2.1.6), encoded by WP_006856642.1 or WP_006857055.1 or (WP_006855521.1 and WP_006857055.1) or (WP_006856642.1 and WP_006858753.1).
- (R)-2,3-Dihydroxy-3-methylbutanoate + Nicotinamide adenine dinucleotide phosphate <-> (S)-2-Acetolactate + H+ + Nicotinamide adenine dinucleotide phosphate - reduced in the cytosol. Ketol-acid reductoisomerase (2,3-dihydroxy-3-methylbutanoate) (EC 1.1.1.86), encoded by WP_006858754.1.
- (R)-2,3-Dihydroxy-3-methylbutanoate -> 3-Methyl-2-oxobutanoate + H2O in the cytosol. Dihydroxy-acid dehydratase (2,3-dihydroxy-3-methylbutanoate) (EC 4.2.1.9), encoded by WP_015559689.1.
- 3-Methyl-2-oxobutanoate + Acetyl-CoA + H2O -> 3-Carboxy-3-hydroxy-4-methylpentanoate + Coenzyme A + H+ in the cytosol. 2-isopropylmalate synthase (EC 2.3.3.13), encoded by WP_006858896.1.
- 2-Isopropylmaleate + H2O <-> 3-Carboxy-3-hydroxy-4-methylpentanoate in the cytosol. 2-isopropylmalate hydratase (EC 4.2.1.33), encoded by WP_006858758.1 and WP_006858759.1.
- 2-Oxoglutarate + L-Valine <-> 3-Methyl-2-oxobutanoate + L-Glutamate in the cytosol. Valine transaminase (EC 2.6.1.6), encoded by WP_006858225.1.
- 2-Oxoglutarate + L-Isoleucine <-> (S)-3-Methyl-2-oxopentanoate + L-Glutamate in the cytosol. Isoleucine transaminase (EC 2.6.1.42), encoded by WP_006858225.1.
- 2-Oxoglutarate + L-Leucine <-> 4-Methyl-2-oxopentanoate + L-Glutamate in the cytosol. Leucine transaminase (EC 2.6.1.67), encoded by WP_006858225.1.
- 3-Carboxy-2-hydroxy-4-methylpentanoate + Nicotinamide adenine dinucleotide -> 3-Carboxy-4-methyl-2-oxopentanoate + H+ + Nicotinamide adenine dinucleotide - reduced in the cytosol. 3-isopropylmalate dehydrogenase (EC 1.1.1.85), no gene assigned.
- 3-Carboxy-4-methyl-2-oxopentanoate + H+ -> 4-Methyl-2-oxopentanoate + CO2 in the cytosol. 2-Oxo-4-methyl-3-carboxypentanoate decarboxylation (EC 1.1.1.85), spontaneous (no gene).
- 3-Carboxy-2-hydroxy-4-methylpentanoate <-> 2-Isopropylmaleate + H2O in the cytosol. 3-isopropylmalate dehydratase (EC 4.2.1.33), encoded by WP_006858758.1 and WP_006858759.1.
- L-Threonine -> 2-Oxobutanoate + Ammonium in the cytosol. L-threonine deaminase (EC 4.3.1.19), encoded by WP_044999444.1.
- 2-Oxobutanoate + H+ + Pyruvate -> (S)-2-Aceto-2-hydroxybutanoate + CO2 in the cytosol. 2-aceto-2-hydroxybutanoate synthase (EC 2.2.1.6), encoded by (WP_006855521.1 and WP_006857055.1) or (WP_006856642.1 and WP_006858753.1) or (WP_006857055.1 and WP_006858753.1).
- (S)-2-Aceto-2-hydroxybutanoate + H+ + Nicotinamide adenine dinucleotide phosphate - reduced <-> (R)-2,3-Dihydroxy-3-methylpentanoate + Nicotinamide adenine dinucleotide phosphate in the cytosol. Ketol-acid reductoisomerase (2-Acetolactate) (EC 1.1.1.86), encoded by WP_006858754.1.
- (R)-2,3-Dihydroxy-3-methylpentanoate -> (S)-3-Methyl-2-oxopentanoate + H2O in the cytosol. Dihydroxy-acid dehydratase (2,3-dihydroxy-3-methylpentanoate) (EC 4.2.1.9), encoded by WP_015559689.1.

Genes: WP_006855521.1, WP_006857055.1, WP_006856642.1, WP_006858753.1, WP_015559689.1, WP_006858225.1, WP_006858758.1, WP_006858759.1, WP_006858896.1, WP_006858754.1, WP_044999444.1